Heme synthesis in Staphylococcus aureus M0415
Subsystem of AGORA2 Staphylococcus aureus M0415, a genome-scale metabolic model of Staphylococcus aureus M0415, version 2.01. It holds 10 reactions and 10 genes.

1. glutamate-1-semialdehyde aminotransferase, EC 5.4.3.8
   L-Glutamate 1-semialdehyde <-> 5-Amino-4-oxopentanoate  (cytosol)
   Genes: B963_RS15695 or B963_RS16830
   MetaNetX MNXR2422

2. Porphobilinogen Synthase, EC 4.2.1.24
   2 5-Amino-4-oxopentanoate -> 2 H2O + H+ + Porphobilinogen  (cytosol)
   Genes: B963_RS15700
   Rhea 24067; KEGG R00036; MetaNetX MNXR103095

3. Hydroxymethylbilane Synthase, EC 2.5.1.61, 4.3.1.8
   H2O + 4 Porphobilinogen -> Hydroxymethylbilane + 4 Ammonium  (cytosol)
   Genes: B963_RS15710
   Rhea 13188; KEGG R00084; MetaNetX MNXR100658

4. Uroporphyrinogen-Iii Synthase, EC 4.2.1.75
   Hydroxymethylbilane -> H2O + Uroporphyrinogen III  (cytosol)
   Genes: B963_RS15705
   KEGG R03165; MetaNetX MNXR105139

5. Uroporphyrinogen Decarboxylase (Uroporphyrinogen Iii), EC 4.1.1.37
   4 H+ + Uroporphyrinogen III -> 4 CO2 + Coproporphyrinogen III  (cytosol)
   Genes: B963_RS16530
   KEGG R03197; MetaNetX MNXR105140

6. Coproporphyrinogen Oxidase (O2 Required), EC 1.3.3.3
   Coproporphyrinogen III + 2 H+ + O2 -> 2 CO2 + 2 H2O + Protoporphyrinogen IX  (cytosol)
   Genes: B963_RS15325
   Rhea 18260; KEGG R03220; MetaNetX MNXR96880

7. protoporphyrin hydrolase, EC 1.3.3.4
   3 O2 + 2 Protoporphyrinogen IX -> 6 H2O + 2 Protoporphyrin  (cytosol)
   Genes: B963_RS16520
   MetaNetX MNXR69777

8. Ferrochelatase, Cytosol
   Fe2+ + Protoporphyrin -> 2 H+ + Protoheme  (cytosol)
   Genes: B963_RS16525
   MetaNetX MNXR70157

9. Heme O synthase, EC 2.5.1.-
   Farnesyl diphosphate + H2O + Protoheme -> Heme O + Diphosphate  (cytosol)
   Genes: B963_RS12555
   MetaNetX MNXR83103

10. uroporphyrinogen decarboxylase (uroporphyrinogen I), EC 4.1.1.37
   UroporphyrinogenI + 4 H+ -> 4 CO2 + Coproporphyrinogen I  (cytosol)
   Genes: B963_RS16530
   MetaNetX MNXR5289

Genes: B963_RS15325, B963_RS16525, B963_RS15695, B963_RS16830, B963_RS12555, B963_RS15710, B963_RS15700, B963_RS16520, B963_RS15705, B963_RS16530